Genome-scale model of Yarrowia lipolytica W29 (yhong075-sketch/iyali26_gem): Glycerolipid metabolism
Organism: Yarrowia lipolytica
28 reactions and 37 genes.

1. glycerol-3-phosphate/dihydroxyacetone phosphate acyltransferase, EC 2.3.1.15
   acyl-CoA + glycerol 3-phosphate → coenzyme A + 1-acyl-sn-glycerol 3-phosphate  (lipid particle)
   Genes: YALI1_C00230g

2. DGPP phosphatase
   H2O + 1,2-diacylglycerol 3-diphosphate → H+_p+1 + phosphate + phosphatidate  (vacuolar membrane)
   Genes: YALI1_B19107g

3. diacylglycerol pyrophosphate phosphatase, EC 3.1.3.4
   H2O + phosphatidate → phosphate + diglyceride  (vacuolar membrane)
   Genes: YALI1_B19107g

4. DAG lipase, mitochondrion
   H2O + diglyceride → H+_p+1 + 1-monoglyceride + fatty acid  (mitochondria)
   Genes: YALI1_E37118g

5. diacylglycerol pyrophosphate phosphatase, EC 3.1.3.4
   phosphatidate + H2O → phosphate + diglyceride  (endosomal membrane)
   Genes: YALI1_D35593g

6. PC diacylglycerol acyltransferase, EC 2.3.1.158
   phosphatidylcholine + diglyceride ⇌ triglyceride + 1-acylglycerophosphocholine  (endosomal membrane)
   Genes: COBRAProtein908

7. diacylglycerol acyltransferase, EC 2.3.1.20
   acyl-CoA + diglyceride → coenzyme A + triglyceride  (endosomal membrane)
   Genes: COBRAProtein927 Closed in the default model.

8. diacylglycerol pyrophosphate phosphatase, EC 3.1.3.4
   H2O + phosphatidate → phosphate + diglyceride  (Golgi membrane)
   Genes: YALI1_B19107g Closed in the default model.

9. extracellular tributyrin hydrolysis, EC 3.1.1.3
   H2O + tributyrin → butyrate + dibutyrin  (extracellular)
   Genes: LIP2

10. extracellular dibutyrin hydrolysis, EC 3.1.1.34
   H2O + dibutyrin → butyrate + monobutyrate  (extracellular)
   Genes: LIP2

11. extracellular monobutyrate hydrolysis
   H2O + monobutyrate → glycerol + butyrate  (extracellular)
   Genes: COBRAProtein956 and COBRAProtein955

12. D-Glyceraldehyde:NAD+ oxidoreductase, EC 1.2.1.3
   NADH + D-glyceraldehyde ⇌ NAD + glycerol  (cytoplasm)
   Genes: YALI1_B02194g or YALI1_C04093g or COBRAProtein147 or YALI1_F31215g

13. glycerol dehydrogenase (NADP-dependent), EC 1.1.1.156
   NADP(+)_C21H28N7O17P3 + glycerol → H+_p+1 + NADPH + glycerone  (cytoplasm)
   Genes: YALI1_A21000g or COBRAProtein124 or YALI1_B09211g or YALI1_B28394g or YALI1_C12619g or YALI1_C18771g or YALI1_D05111g or YALI1_E22041g or YALI1_F10224g or COBRAProtein136

14. alcohol dehydrogenase (glycerol, NADP), EC 1.2.1.3, 1.1.1.2, 1.1.1.21, 1.1.1.372, 1.1.1.72
   H+_p+1 + NADPH + D-glyceraldehyde → NADP(+)_C21H28N7O17P3 + glycerol  (cytoplasm)
   Genes: YALI1_C353g or YALI1_B20108g or YALI1_A21000g or COBRAProtein124 or YALI1_B09211g or YALI1_B28394g or YALI1_C12619g or YALI1_C18771g or YALI1_D05111g or YALI1_E22041g or YALI1_F10224g or COBRAProtein136 or YALI1_D09870g

15. glycerol kinase, EC 2.7.1.30
   ATP + glycerol → ADP + glycerol 3-phosphate  (cytoplasm)
   Genes: YALI1_F00654g

16. dihydroxyacetone kinase, EC 2.7.1.29
   ATP + glycerone → 2 H+_p+1 + ADP + dihydroxyacetone phosphate  (cytoplasm)
   Genes: YALI1_F12917g or YALI1_E24532g

17. ATP:glycerone phosphotransferase, EC 2.7.1.29
   ATP + glycerone → H+_p+1 + ADP + Glyceron phosphate  (cytoplasm)
   Genes: YALI1_F02508g or YALI1_F12917g

18. D-Glyceraldehyde:NAD+ oxidoreductase, EC 1.2.1.3
   H2O + NAD + D-glyceraldehyde → H+_p+1 + NADH + D-glycerate  (cytoplasm)
   Genes: YALI1_B02194g or YALI1_C04093g or COBRAProtein147 or YALI1_F31215g

19. ATP:(R)-glycerate 3-phosphotransferase, EC 2.7.1.31
   ATP + D-glycerate → ADP + 3-phosphoglycerate  (cytoplasm)
   Genes: COBRAProtein1011

20. diacylglycerol pyrophosphate phosphatase, yeast-specific
   H2O + 0.01 phosphatidate → phosphate + 0.01 1,2-Diacyl-sn-glycerol  (cytoplasm)
   Genes: YALI1_D35593g

21. Triacyglycerol synthesis
   0.27 palmitoyl-CoA + 0.05 stearoyl-CoA + 0.06 lauroyl-CoA + 0.1 myristoyl-CoA + 0.09 oleoyl-CoA + 0.24 linoleoyl-CoA + 0.01 1,2-Diacyl-sn-glycerol + 0.17 Hexadecenoyl-CoA + 0.02 Decanoyl-CoA → coenzyme A + 0.01 triglyceride  (cytoplasm)
   Genes: COBRAProtein1026

22. triolein hydrolysis
   triolein → glycerol + 3 oleate  (extracellular)

23. triacylglycerol lipase, EC 3.1.1.3, 3.1.1.-
   H2O + triglyceride → H+_p+1 + fatty acid + diglyceride  (lipid particle)
   Genes: YALI1_D21511g or YALI1_F13550g

24. DAG lipase, lipid particle, EC 3.1.1.-
   H2O + diglyceride → H+_p+1 + fatty acid + 1-monoglyceride  (lipid particle)
   Genes: COBRAProtein924

25. MAG lipase
   H2O + 1-monoglyceride → H+_p+1 + glycerol + fatty acid  (lipid particle)
   Genes: YALI1_C20224g

26. diacylglycerol acyltransferase, EC 2.3.1.20
   acyl-CoA + diglyceride ⇌ coenzyme A + triglyceride  (lipid particle)
   Genes: COBRAProtein927

27. acyl-CoA:1,2-diacyl-sn-glycerol O-acyltransferase, EC 2.3.1.20
   Acyl-coA + 1,2-Diacyl-sn-glycerol → coenzyme A + Triacylglycerol  (endoplasmic reticulum)
   Genes: COBRAProtein1026

28. triacylglycerol acylhydrolase, EC 3.1.1.-, 3.1.1.3
   H2O + Triacylglycerol → 1,2-Diacyl-sn-glycerol + Hexadecanoic acid  (endoplasmic reticulum)
   Genes: YALI1_D21511g or COBRAProtein956 or YALI1_E37118g or YALI1_F13550g or COBRAProtein1041